One subsystem of Path2Models BMID000000142490, a genome-scale metabolic model of Escherichia coli O7:K1 str. CE10: 15 reactions and 12 genes.
The model assigns no subsystems; reactions are grouped by the KEGG pathway of their KEGG reaction, so a group may be only a fragment of its pathway. Arrows are two-way because the pipeline did not curate directions.

1. 4-imidazolone-5-propanoate amidohydrolase, EC 3.5.2.7
   H(+) + H2O + 4-Imidazolone-5-propanoate <=> H(+) + N-formimidoyl-L-glutamate(1-)  (intracellular)
   Genes: CE10_0721

2. N-Formimino-L-glutamate formiminohydrolase, EC 3.5.3.8
   H2O + N-formimidoyl-L-glutamate(1-) <=> formamide + L-glutamate  (intracellular)
   Genes: CE10_0722

3. 5-Amino-2-oxopentanoate:2-oxoglutarate aminotransferase, EC 2.6.1.9
   3-(imidazol-4-yl)-2-oxopropyl phosphate(2-) + L-glutamate <=> L-histidinol phosphate(1-) + 2-oxoglutarate  (intracellular)
   Genes: CE10_2337

4. L-Histidinol-phosphate phosphohydrolase, EC 3.1.3.15
   L-histidinol(1+) + phosphate <=> L-histidinol phosphate(1-) + H2O  (intracellular)
   Genes: CE10_2338

5. R04558, EC 2.4.2.-, 4.1.3.-
   H(+) + D-erythro-1-(imidazol-4-yl)glycerol 3-phosphate(2-) + 5-amino-1-(5-phospho-D-ribosyl)imidazole-4-carboxamide(2-) + L-glutamate <=> 5-[(5-phospho-1-deoxy-D-ribulos-1-ylimino)methylamino]-1-(5-phospho-D-ribosyl)imidazole-4-carboxamide + L-glutamine zwitterion  (intracellular)
   Genes: CE10_2341 or CE10_2339

6. N-(5'-Phospho-D-ribosylformimino)-5-amino-1- (5''-phospho-D-ribosyl)-4-imidazolecarboxamide ketol-isomerase, EC 5.3.1.16
   1-(5-phospho-D-ribosyl)-5-[(5-phospho-D-ribosylamino)methylideneamino]imidazole-4-carboxamide(4-) <=> 5-[(5-phospho-1-deoxy-D-ribulos-1-ylimino)methylamino]-1-(5-phospho-D-ribosyl)imidazole-4-carboxamide  (intracellular)
   Genes: CE10_2340

7. 5-Formiminotetrahydrofolate:L-glutamate N-formiminotransferase, EC 2.1.2.5, 4.3.1.4
   L-glutamate + 5-formimidoyltetrahydrofolate(2-) <=> N-formimidoyl-L-glutamate(1-) + (6S)-5,6,7,8-tetrahydrofolate  (intracellular)
   Genes: CE10_0722

8. 4,5-Dihydro-4-oxo-5-imidazolepropanoate hydro-lyase, EC 4.2.1.49
   H(+) + 4-Imidazolone-5-propanoate <=> H(+) + H2O + trans-urocanate  (intracellular)
   Genes: CE10_0718

9. L-histidine ammonia-lyase (urocanate-forming), EC 4.3.1.3
   NH4(+) + trans-urocanate <=> L-histidine zwitterion  (intracellular)
   Genes: CE10_0723

10. L-histidinal:NAD+ oxidoreductase, EC 1.1.1.23
   H2O + L-histidinal + NAD(+) <=> 2 H(+) + NADH(2-) + L-histidine zwitterion  (intracellular)
   Genes: CE10_2336

11. L-Histidinol:NAD+ oxidoreductase, EC 1.1.1.23
   H(+) + NADH(2-) + L-histidinal <=> L-histidinol(1+) + NAD(+)  (intracellular)
   Genes: CE10_2336

12. 1-(5-phospho-D-ribosyl)-ATP:diphosphate phospho-alpha-D-ribosyl-transferase, EC 2.4.2.17
   ATP + 5-phosphoribosyl diphosphate <=> diphosphate(3-) + 1-(5-phospho-D-ribosyl)-ATP  (intracellular)
   Genes: CE10_2335

13. Phosphoribosyl-ATP pyrophosphohydrolase, EC 3.6.1.31
   H(+) + diphosphate(3-) + 1-(5-phosphoribosyl)-5'-AMP <=> 1-(5-phospho-D-ribosyl)-ATP + H2O  (intracellular)
   Genes: CE10_2342

14. D-erythro-1-(Imidazol-4-yl)glycerol 3-phosphate hydro-lyase, EC 4.2.1.19
   3-(imidazol-4-yl)-2-oxopropyl phosphate(2-) + H2O <=> D-erythro-1-(imidazol-4-yl)glycerol 3-phosphate(2-)  (intracellular)
   Genes: CE10_2338

15. 1-(5-phospho-D-ribosyl)-AMP 1,6-hydrolase, EC 3.5.4.19
   1-(5-phospho-D-ribosyl)-5-[(5-phospho-D-ribosylamino)methylideneamino]imidazole-4-carboxamide(4-) <=> 1-(5-phosphoribosyl)-5'-AMP + H2O  (intracellular)
   Genes: CE10_2342

Genes: CE10_0722, CE10_0721, CE10_0718, CE10_0723, CE10_2335, CE10_2336, CE10_2338, CE10_2337, CE10_2340, CE10_2342, CE10_2341, CE10_2339

Subsystem: Histidine metabolism